1507806.50 (emmamglass/PATHGENN): Glycolysis / Gluconeogenesis
Organism: Campylobacter fetus subsp. testudinum
18 reactions and 20 genes.
The model file names no subsystems; reactions are grouped by the subsystem or pathway that their identifiers have in BiGG, VMH, KEGG or MetaCyc, so a group may be only a fragment of its pathway.
Gene identifiers with a prefix, such as scou:SCORR_v1c07590, appear to be sequence matches in KEGG and can belong to other species.

1. Phosphoglucomutase (rxn33867_c), EC 5.4.2.2, 5.4.2.5
   Glucose-1-phosphate <-> D-glucose-6-phosphate  (cytosol)
   Genes: scou:SCORR_v1c07590 or camp:CFT03427_0108

2. Glucose-6-Phosphate Isomerase (rxn34220_c), EC 5.1.3.15, 5.3.1.9
   D-glucose-6-phosphate <-> beta-D-Glucose 6-phosphate  (cytosol)
   Genes: bcw:Q7M_741 or camp:CFT03427_0084

3. Glucose-6-Phosphate Isomerase (rxn33486_c), EC 5.3.1.9
   beta-D-Glucose 6-phosphate <-> D-fructose-6-phosphate  (cytosol)
   Genes: bcw:Q7M_741 or camp:CFT03427_0084

4. ATP:oxaloacetate carboxy-lyase (transphosphorylating) (rxn35519_c), EC 4.1.1.49
   ATP + Oxaloacetate <-> ADP + CO2 + Phosphoenolpyruvate  (cytosol)
   Genes: camp:CFT03427_1268

5. ATP:pyruvate 2-O-phosphotransferase (rxn35242_c), EC 2.7.1.40
   ADP + Phosphoenolpyruvate + H+ <-> ATP + Pyruvate  (cytosol)
   Genes: camp:CFT03427_0633

6. pyruvate synthase (rxn35453_c), EC 1.2.7.-, 1.2.7.1
   CoA + Pyruvate + 2 Oxidizedferredoxin <-> CO2 + Acetyl-CoA + H+ + 2 Reducedferredoxin  (cytosol)
   Genes: camp:CFT03427_0401 or camp:CFT03427_0901 or camp:CFT03427_0900

7. DIHYDLIPACETRANS-RXN (rxn38077_c), EC 2.3.1.12
   Dihydrolipoamide + Acetyl-CoA <-> S-Acetyldihydrolipoamide + CoA  (cytosol)
   Genes: vmo:VMUT_1161

8. pyruvate dehydrogenase E1 component alpha subunit (rxn31361_c), EC 1.2.4.1, 2.2.1.6, 4.1.1.1
   Pyruvate + TPP + H+ -> CO2 + 2-Hydroxyethyl-ThPP  (cytosol)
   Genes: camp:CFT03427_0810 or cff:CFF8240_0817

9. 14-3-2-protein (rxn37953_c), EC 4.2.1.11
   2-Phospho-D-glycerate <-> H2O + Phosphoenolpyruvate  (cytosol)
   Genes: camp:CFT03427_0210

10. Gtp:Oxaloacetate Carboxy-Lyase (Adding Gtp;Phosphoenolpyruvate-Forming) (rxn00305_c), EC 4.1.1.32
   Oxaloacetate + GTP <-> CO2 + GDP + Phosphoenolpyruvate  (cytosol)
   Genes: tbz:BK011_03200

11. Itp:Oxaloacetate Carboxy-Lyase (Adding Itp; Phosphoenolpyruvate-Forming) (rxn00519_c), EC 4.1.1.32
   ITP + Oxaloacetate -> IDP + CO2 + Phosphoenolpyruvate  (cytosol)
   Genes: tbz:BK011_03200

12. RXN-6182 (rxn38399_c), EC 5.3.1.9
   6-O-phosphonato-alpha-D-glucopyranose <-> 6-O-phosphonato-beta-D-fructofuranose  (cytosol)
   Genes: bcw:Q7M_741 or camp:CFT03427_0084

13. D-fructose 1,6-diphosphatase (rxn30665_c), EC 3.1.3.11
   1,6-di-O-phosphonato-beta-D-fructofuranose + H2O <-> Phosphate + 6-O-phosphonato-beta-D-fructofuranose  (cytosol)
   Genes: camp:CFT03427_0786

14. 1,6-Diphosphofructose aldolase (rxn38097_c), EC 4.1.2.13
   1,6-di-O-phosphonato-beta-D-fructofuranose <-> Glycerone-phosphate + Glyceraldehyde3-phosphate  (cytosol)
   Genes: camp:CFT03427_0519

15. Triosephosphate Isomerase (rxn33035_c), EC 5.3.1.1
   Glyceraldehyde3-phosphate <-> Glycerone-phosphate  (cytosol)
   Genes: camp:CFT03427_1391

16. 3-phosphoglyceraldehyde dehydrogenase (rxn38113_c), EC 1.2.1.12, 1.2.1.59
   NAD + Phosphate + Glyceraldehyde3-phosphate <-> 1,3-Bisphospho-D-glycerate + NADH + H+  (cytosol)
   Genes: camp:CFT03427_1393

17. 3-PGK (rxn38257_c), EC 2.7.2.3
   ATP + 3-Phosphoglycerate <-> ADP + 1,3-Bisphospho-D-glycerate  (cytosol)
   Genes: camp:CFT03427_1392

18. 2-Phospho-D-glycerate 2,3-phosphomutase (rxn35234_c), EC 5.4.2.1, 5.4.2.11, 5.4.2.12
   3-Phosphoglycerate <-> 2-Phospho-D-glycerate  (cytosol)
   Genes: camp:CFT03427_1324

Genes: camp:CFT03427_0401, camp:CFT03427_0901, camp:CFT03427_0900, scou:SCORR_v1c07590, camp:CFT03427_0108, camp:CFT03427_0633, camp:CFT03427_0210, camp:CFT03427_1268, vmo:VMUT_1161, tbz:BK011_03200, bcw:Q7M_741, camp:CFT03427_0084, camp:CFT03427_1393, camp:CFT03427_0786, camp:CFT03427_0519, camp:CFT03427_0810, cff:CFF8240_0817, camp:CFT03427_1391, camp:CFT03427_1392, camp:CFT03427_1324